425254.0 (lanl/friendlyNets): Pyrimidine metabolism
Organism: Cellulosilyticum ruminicola
56 reactions and 25 genes.
The model file names no subsystems; reactions are grouped by the subsystem or pathway that their identifiers have in BiGG, VMH, KEGG or MetaCyc, so a group may be only a fragment of its pathway.

reaction | equation | compartment | EC | gene rule | PMID
rxn00364_c0: ATP:CMP phosphotransferase | CMP + ATP + H+ ⇌ CDP + ADP | cytosol | 2.7.4.14, 2.7.4.25 | WP_054742943.1 | -
rxn00409_c0: ATP:CDP phosphotransferase | ATP + CDP → ADP + CTP | cytosol | 2.7.4.6 | - | -
rxn05235_c0: 2'-Deoxyuridine 5'-triphosphate:oxydized-thioredoxin 2'-oxidoreductase | trdrd + CTP → trdox + H2O + dCTP | cytosol | 1.17.4.2 | WP_054741364.1 | -
rxn01705_c0: dCTP:cytidine 5'-phosphotransferase | dCTP + Cytidine ⇌ CMP + H+ + dCDP | cytosol | 2.7.1.48 | WP_054742876.1 or WP_054740605.1 | -
rxn01219_c0: ATP:dCMP phosphotransferase | dCMP + ATP + H+ ⇌ dCDP + ADP | cytosol | 2.7.4.14, 2.7.4.25 | WP_054742943.1 | -
rxn01674_c0: dCTP:uridine 5'-phosphotransferase | Uridine + dCTP ⇌ H+ + UMP + dCDP | cytosol | 2.7.1.48 | WP_054742876.1 or WP_054740605.1 | -
rxn01129_c0: dATP:uridine 5'-phosphotransferase | dATP + Uridine ⇌ dADP + H+ + UMP | cytosol | 2.7.1.48 | WP_054742876.1 or WP_054740605.1 | -
rxn00708_c0: Uridine 5'-monophosphate phosphohydrolase | H2O + UMP → Phosphate + Uridine | cytosol | 3.1.3.5 | WP_172674863.1 | -
rxn01516_c0: dTTP:uridine 5'-phosphotransferase | Uridine + TTP → H+ + UMP + dTDP | cytosol | 2.7.1.48 | WP_054742876.1 or WP_054740605.1 | -
rxn01370_c0: dGTP:uridine 5'-phosphotransferase | dGTP + Uridine ⇌ H+ + UMP + dGDP | cytosol | 2.7.1.48 | WP_054742876.1 or WP_054740605.1 | -
rxn01679_c0: dUTP:uridine 5'-phosphotransferase | Uridine + dUTP ⇌ H+ + UMP + dUDP | cytosol | 2.7.1.48 | WP_054742876.1 or WP_054740605.1 | -
rxn00715_c0: ITP:uridine 5'-phosphotransferase | ITP + Uridine ⇌ H+ + IDP + UMP | cytosol | 2.7.1.48 | WP_054742876.1 | -
rxn00707_c0: ITP:cytidine 5'-phosphotransferase | ITP + Cytidine ⇌ IDP + CMP + H+ | cytosol | 2.7.1.48 | WP_054742876.1 | -
rxn00119_c0: ATP:UMP phosphotransferase | ATP + H+ + UMP → ADP + UDP | cytosol | 2.7.4.14, 2.7.4.22, 2.7.4.4 | - | -
rxn01706_c0: dUTP:cytidine 5'-phosphotransferase | dUTP + Cytidine ⇌ dUDP + CMP + H+ | cytosol | 2.7.1.48 | WP_054742876.1 or WP_054740605.1 | -
rxn01510_c0: dGTP:cytidine 5'-phosphotransferase | dGTP + Cytidine ⇌ CMP + H+ + dGDP | cytosol | 2.7.1.48 | WP_054742876.1 or WP_054740605.1 | -
rxn01512_c0: ATP:dTDP phosphotransferase | ATP + dTDP → ADP + TTP | cytosol | 2.7.4.6 | - | -
rxn01515_c0: dTTP:cytidine 5'-phosphotransferase | TTP + Cytidine → CMP + H+ + dTDP | cytosol | 2.7.1.48 | WP_054742876.1 or WP_054740605.1 | -
rxn00712_c0: UTP:uridine 5'-phosphotransferase | UTP + Uridine → UDP + H+ + UMP | cytosol | 2.7.1.48 | WP_054742876.1 or WP_054740605.1 | -
rxn01366_c0: Uridine:phosphate alpha-D-ribosyltransferase | Phosphate + Uridine ⇌ Uracil + Ribose 1-phosphate | cytosol | 2.4.2.2, 2.4.2.3 | WP_054742954.1 | -
rxn00711_c0: UMP:diphosphate phospho-alpha-D-ribosyltransferase | Uracil + PRPP → PPi + H+ + UMP | cytosol | 2.4.2.9 | WP_054740642.1 | -
rxn01799_c0: deoxyuridine:orthophosphate 2-deoxy-D-ribosyltransferase | Phosphate + Deoxyuridine ⇌ Uracil + deoxyribose-1-phosphate | cytosol | 2.4.2.1, 2.4.2.23, 2.4.2.3 | WP_054742954.1 or WP_054740355.1 | -
rxn01146_c0: thymidine:phosphate deoxy-alpha-D-ribosyltransferase | Thymidine + Phosphate ⇌ Thymine + deoxyribose-1-phosphate | cytosol | 2.4.2.2, 2.4.2.4 | WP_054742954.1 | -
rxn01648_c0: Cytidine:orthophosphate alpha-D-ribosyltransferase | Phosphate + Cytidine ⇌ Cytosine + Ribose 1-phosphate | cytosol | 2.4.2.2 | WP_054742954.1 | -
rxn00713_c0: GTP:uridine 5'-phosphotransferase | GTP + Uridine → GDP + H+ + UMP | cytosol | 2.7.1.48 | WP_054742876.1 | -
rxn00709_c0: ATP:uridine 5'-phosphotransferase | ATP + Uridine → ADP + H+ + UMP | cytosol | 2.7.1.48 | WP_054742876.1 | -
rxn01128_c0: dATP:cytidine 5'-phosphotransferase | dATP + Cytidine ⇌ CMP + H+ + dADP | cytosol | 2.7.1.48 | WP_054742876.1 or WP_054740605.1 | -
rxn05289_c0: NADPH:oxidized-thioredoxin oxidoreductase | NADPH + H+ + trdox ⇌ NADP + trdrd | cytosol | 1.6.4.5, 1.8.1.9 | WP_174888017.1 or WP_054742027.1 | -
rxn05236_c0: 2'-Deoxyuridine 5'-triphosphate:oxydized-thioredoxin 2'-oxidoreductase | UTP + trdrd → H2O + dUTP + trdox | cytosol | 1.17.4.2 | WP_054741364.1 | -
rxn01519_c0: dUTP nucleotidohydrolase | H2O + dUTP → PPi + 2 H+ + dUMP | cytosol | 3.6.1.19, 3.6.1.23 | WP_054741368.1 | -
rxn01521_c0: 2'-Deoxyuridine 5'-monophosphate phosphohydrolase | H2O + dUMP → Phosphate + Deoxyuridine | cytosol | 3.1.3.5 | WP_172674863.1 | -
rxn01518_c0: ATP:deoxyuridine 5'-phosphotransferase | Deoxyuridine + ATP → dUMP + ADP + H+ | cytosol | 2.7.1.21 | WP_054739088.1 | -
rxn01520_c0: 5,10-Methylenetetrahydrofolate:dUMP C-methyltransferase | 5-10-Methylenetetrahydrofolate + dUMP → dTMP + Dihydrofolate | cytosol | 2.1.1.45 | WP_054740020.1 | -
rxn01145_c0: Thymidylate 5'-phosphohydrolase | dTMP + H2O → Phosphate + Thymidine | cytosol | 3.1.3.35, 3.1.3.5 | WP_172674863.1 | -
rxn01143_c0: ATP:thymidine 5'-phosphotransferase | ATP + Thymidine → ADP + H+ + dTMP | cytosol | 2.7.1.21 | WP_054739088.1 | -
rxn01513_c0: ATP:dTMP phosphotransferase | ATP + H+ + dTMP → ADP + dTDP | cytosol | 2.7.4.12, 2.7.4.13, 2.7.4.9 | - | -
rxn00367_c0: CTP diphosphohydrolase (diphosphate-forming) | H2O + CTP → PPi + CMP + 2 H+ | cytosol | 3.6.1.-, 3.6.1.65, 3.6.1.8 | WP_083461211.1 | -
rxn01218_c0: 2'-Deoxycytidine 5'-monophosphate phosphohydrolase | H2O + dCMP → Deoxycytidine + Phosphate | cytosol | 3.1.3.-, 3.1.3.5 | WP_172674863.1 | -
rxn01800_c0: Deoxycytidine aminohydrolase | H2O + H+ + Deoxycytidine → NH3 + Deoxyuridine | cytosol | 3.5.4.14, 3.5.4.5 | WP_054742542.1 | -
rxn01362_c0: Orotidine-5'-phosphate:diphosphate phospho-alpha-D-ribosyl-transferase | PRPP + Orotate → PPi + H+ + Orotidylic acid | cytosol | 2.4.2.10 | WP_054739076.1 | -
rxn00710_c0: orotidine-5'-phosphate carboxy-lyase (UMP-forming) | Orotidylic acid + H+ → CO2 + UMP | cytosol | 4.1.1.23 | WP_054739083.1 | -
rxn01465_c0: (S)-Dihydroorotate amidohydrolase | H2O + S-Dihydroorotate ⇌ N-Carbamoyl-L-aspartate + H+ | cytosol | 3.5.2.3 | WP_054739085.1 | -
rxn02762_c0: 2',3'-Cyclic CMP 3'-nucleotidohydrolase | 2',3'-Cyclic CMP + H2O → 3'-CMP + H+ | cytosol | 3.1.4.16 | WP_054744061.1 or WP_054738991.1 | -
rxn00363_c0: Cytidine-5'-monophosphate phosphohydrolase | H2O + CMP → Phosphate + Cytidine | cytosol | 3.1.3.5, 3.1.3.91 | WP_172674863.1 | -
rxn00369_c0: GTP:cytidine 5'-phosphotransferase | GTP + Cytidine → GDP + CMP + H+ | cytosol | 2.7.1.-, 2.7.1.48 | WP_054742876.1 | -
rxn00365_c0: ATP:cytidine 5'-phosphotransferase | ATP + Cytidine → ADP + CMP + H+ | cytosol | 2.7.1.-, 2.7.1.213, 2.7.1.48 | WP_054742876.1 | -
rxn00368_c0: UTP:cytidine 5'-phosphotransferase | UTP + Cytidine → UDP + CMP + H+ | cytosol | 2.7.1.48 | WP_054742876.1 | -
rxn01368_c0: Cytidine aminohydrolase | H2O + H+ + Cytidine → NH3 + Uridine | cytosol | 3.5.4.5 | WP_054742542.1 | -
rxn02522_c0: 2',3'-Cyclic UMP 3'-nucleotidohydrolase | 2',3'-Cyclic UMP + H2O → 3'-UMP + H+ | cytosol | 3.1.4.16 | WP_054744061.1 or WP_054738991.1 | -
rxn00714_c0: P1,P4-bis(5'-uridyl)-tetraphosphate uridylohydrolase | UppppU + H2O → UTP + H+ + UMP | cytosol | 3.6.1.17 | WP_083461293.1 | -
rxn00463_c0: Uridine triphosphate pyrophosphohydrolase | H2O + UTP → PPi + 2 H+ + UMP | cytosol | 3.6.1.19, 3.6.1.8 | WP_083461211.1 | -
rxn00412_c0: UTP:L-glutamine amido-ligase (ADP-forming) | H2O + ATP + L-Glutamine + UTP → ADP + Phosphate + L-Glutamate + CTP + 2 H+ | cytosol | 6.3.4.2 | WP_054742728.1 | -
rxn00410_c0: UTP:ammonia ligase(ADP-forming) | ATP + NH3 + UTP → ADP + Phosphate + CTP + 2 H+ | cytosol | 6.3.4.2 | WP_054742728.1 | -
rxn00414_c0: hydrogen-carbonate:L-glutamine amido-ligase (ADP-forming, carbamate-phosphorylating) | H2O + 2 ATP + L-Glutamine + H2CO3 → 2 ADP + Phosphate + L-Glutamate + 2 H+ + Carbamoylphosphate | cytosol | 6.3.5.5 | WP_054739078.1 and WP_054739081.1 | -
rxn01018_c0: Carbamoyl-phosphate:L-aspartate carbamoyltransferase | L-Aspartate + Carbamoylphosphate → Phosphate + H+ + N-Carbamoyl-L-aspartate | cytosol | 2.1.3.2 | WP_054739087.1 | -
rxn00117_c0: ATP:UDP phosphotransferase | ATP + UDP → ADP + UTP | cytosol | 2.7.4.6 | - | -